Lactobacillus sakei strain MFPB16A1401 (Tjmoutinho/Lactobacillus), a genome-scale metabolic model of Latilactobacillus sakei: subsystems with one or two reactions
The model file names no subsystems; reactions are grouped by the subsystem or pathway that their identifiers have in BiGG, VMH, KEGG or MetaCyc, so a group may be only a fragment of its pathway.

Biosynthesis of siderophore group nonribosomal peptides
- H2O + Isochorismate → Pyruvate + 2,3-Dihydroxy-2,3-dihydrobenzoate in the cytosol. Isochorismate pyruvate-hydrolase (EC 3.3.2.1), encoded by 1599__SBML_DOTFSBML_DOT__peg_._174 or 1599__SBML_DOTFSBML_DOT__peg_._1938.

glycerol-3-phosphate to cytochrome bo oxidase electron transfer
- Glycerol-3-phosphate + Ubiquinone-8 → Glycerone-phosphate + Ubiquinol-8 in the cytosol. sn-glycerol 3-phosphate:ubiquinone-8 oxidoreductase (EC 1.1.5.3, 1.1.99.5), encoded by 1599__SBML_DOTFSBML_DOT__peg_._720.
- Glycerol-3-phosphate + 2-Demethylmenaquinone 8 ⇌ Glycerone-phosphate + 2-Demethylmenaquinol 8 in the cytosol. anaerobic glycerol-3-phosphate dehydrogenase (EC 1.1.5.3, 1.1.99.5), encoded by 1599__SBML_DOTFSBML_DOT__peg_._720.

(aminomethyl)phosphonate degradation
- H2O + PPi → 2 Phosphate + H+ in the cytosol. diphosphate phosphohydrolase (EC 3.6.1.1), encoded by 1599__SBML_DOTFSBML_DOT__peg_._1048.

Vitamin B6 metabolism
- H2O + NAD + D-Erythrose4-phosphate → NADH + 2 H+ + 4-Phosphoerythronate in the cytosol. D-erythrose 4-phosphate:NAD+ oxidoreductase (EC 1.2.1.72), encoded by 1599__SBML_DOTFSBML_DOT__peg_._675.
- L-Glutamine + Glyceraldehyde3-phosphate + D-Ribulose5-phosphate → 3 H2O + Phosphate + Pyridoxal phosphate + L-Glutamate + H+ in the cytosol. Pyridoxal 5-phosphate synthase, no gene assigned.

beta-Alanine metabolism
- H2O + N-Acetyl-beta-alanine ⇌ Acetate + beta-Alanine in the cytosol. N-Acetyl-beta-alanine amidohydrolase (EC 3.5.1.21), encoded by 1599__SBML_DOTFSBML_DOT__peg_._1670.

Ascorbate and aldarate metabolism
- D-Mucic acid → H2O + 5-Dehydro-4-deoxy-D-glucarate in the cytosol. galactarate hydro-lyase (5-dehydro-4-deoxy-D-glucarate-forming) (EC 4.2.1.42), encoded by 1599__SBML_DOTFSBML_DOT__peg_._1563.
- Phosphate + H+ + GDP-L-galactose ⇌ GDP + L-Galactose 1-phosphate in the cytosol. rxn07493 (EC 2.7.7.-, 2.7.7.69), encoded by 1599__SBML_DOTFSBML_DOT__peg_._1091.

Taurine and hypotaurine metabolism
- ATP + Acetate ⇌ ADP + Acetylphosphate in the cytosol. ATP:acetate phosphotransferase (EC 2.7.2.1, 2.7.2.15), encoded by 1599__SBML_DOTFSBML_DOT__peg_._1364 or 1599__SBML_DOTFSBML_DOT__peg_._1757 or 1599__SBML_DOTFSBML_DOT__peg_._187.
- Phosphate + Acetyl-CoA ⇌ CoA + Acetylphosphate in the cytosol. acetyl-CoA:phosphate acetyltransferase (EC 2.3.1.8), encoded by 1599__SBML_DOTFSBML_DOT__peg_._1409.

Inositol phosphate metabolism
- H2O + Inositol 1-phosphate → Phosphate + L-Inositol in the cytosol. 1D-myo-Inositol 1-phosphate phosphohydrolase (EC 3.1.3.25), encoded by 1599__SBML_DOTFSBML_DOT__peg_._1164.
- H2O + Inositol 4-phosphate → Phosphate + L-Inositol in the cytosol. 1D-myo-Inositol 4-phosphate phosphohydrolase (EC 3.1.3.25), encoded by 1599__SBML_DOTFSBML_DOT__peg_._1164.

pyruvate fermentation to opines
- H2O + NAD + beta-Alanopine ⇌ NADH + Pyruvate + H+ + beta-Alanine in the cytosol. N-(D-1-carboxyethyl)-beta-alanine:NAD+ oxidoreductase (beta-alanine-forming) (EC 1.5.1.26), encoded by 1599__SBML_DOTFSBML_DOT__peg_._1087 or 1599__SBML_DOTFSBML_DOT__peg_._1746.

Phenylalanine metabolism
- NAD + CoA + Acetaldehyde ⇌ NADH + Acetyl-CoA + H+ in the cytosol. acetaldehyde:NAD+ oxidoreductase (CoA-acetylating) (EC 1.2.1.10), encoded by 1599__SBML_DOTFSBML_DOT__peg_._394.

Fatty Acid Degradation
- 2 Acetyl-CoA ⇌ CoA + Acetoacetyl-CoA in the cytosol. Acetyl-CoA:acetyl-CoA C-acetyltransferase (EC 2.3.1.9), encoded by 1599__SBML_DOTFSBML_DOT__peg_._1551 or 1599__SBML_DOTFSBML_DOT__peg_._1551.
- NAD + 1-Alcohol ⇌ NADH + H+ + RCHO in the cytosol. primary_alcohol:NAD+ oxidoreductase (EC 1.1.1.1, 1.1.1.71), encoded by 1599__SBML_DOTFSBML_DOT__peg_._1000 or 1599__SBML_DOTFSBML_DOT__peg_._114 or 1599__SBML_DOTFSBML_DOT__peg_._1792 or 1599__SBML_DOTFSBML_DOT__peg_._394 or 1599__SBML_DOTFSBML_DOT__peg_._558.

L-proline biosynthesis II (from arginine)
- H2O + 2 H+ + Citrulline ⇌ CO2 + NH3 + Ornithine in the cytosol. L-Citrulline N5-carbamoyldihydrolase (EC 3.5.1.20), encoded by 1599__SBML_DOTFSBML_DOT__peg_._210.

poly(ribitol phosphate) wall teichoic acid biosynthesis I (B. subtilis)
- UDP-N-acetyl-D-mannosamine + Undecaprenyl diphospho N-acetyl-glucosamine ⇌ UDP + N-Acetyl-beta-D-mannosaminyl-1,4-N-acetyl-D- glucosaminyldiphosphoundecaprenol in the cytosol. UDP-N-acetyl-D-mannosamine:N-acetyl-beta-D-glucosaminyldiphosphoundecaprenol beta-1,4-N-acetylmannosaminyltransferase (EC 2.4.1.187), encoded by 1599__SBML_DOTFSBML_DOT__peg_._1652.

Steroid biosynthesis
- S-Adenosyl-L-methionine + Cycloartenol ⇌ S-Adenosyl-homocysteine + H+ + 24-Methylenecycloartanol in the cytosol. rxn07312 (EC 2.1.1.41), encoded by 1599__SBML_DOTFSBML_DOT__peg_._1088.
- S-Adenosyl-L-methionine + Zymosterol ⇌ S-Adenosyl-homocysteine + H+ + Fecosterol in the cytosol. S-Adenosyl-L-methionine:zymosterol C-methyltransferase (EC 2.1.1.41), encoded by 1599__SBML_DOTFSBML_DOT__peg_._1088.

fructan biosynthesis
- 2 Sucrose ⇌ D-Glucose + 1F-beta-D-Fructosylsucrose in the cytosol. sucrose:sucrose 1'-beta-D-fructosyltransferase (EC 2.4.1.99), encoded by 1599__SBML_DOTFSBML_DOT__peg_._1651.

glycerol degradation I
- Glycerol [cytosol] ⇌ Glycerol [extracellular]. glycerol transport in/out via diffusion reversible, encoded by 1599__SBML_DOTFSBML_DOT__peg_._1260 or 1599__SBML_DOTFSBML_DOT__peg_._721 or 1599__SBML_DOTFSBML_DOT__peg_._867.

citrate lyase activation
- ATP + Dephospho-CoA ⇌ Adenine + 2'-(5''-triphosphoribosyl)-3'-dephospho-CoA in the cytosol. ATP:3'-dephospho-CoA 5-triphosphoribosyltransferase (EC 2.4.2.52, 2.7.8.25), encoded by 1599__SBML_DOTFSBML_DOT__peg_._1222.

Clavulanic acid biosynthesis
- L-Arginine + Glyceraldehyde3-phosphate ⇌ Phosphate + H+ + L-N2-(2-Carboxyethyl)arginine in the cytosol. rxn03762 (EC 2.5.1.66), encoded by 1599__SBML_DOTFSBML_DOT__peg_._1212 or 1599__SBML_DOTFSBML_DOT__peg_._1713.

Riboflavin metabolism
- ATP + Riboflavin ⇌ ADP + FMN + H+ in the cytosol. ATP:riboflavin 5'-phosphotransferase (EC 2.7.1.26), encoded by 1599__SBML_DOTFSBML_DOT__peg_._1308 and 1599__SBML_DOTFSBML_DOT__peg_._1308.
- ATP + FMN → PPi + FAD in the cytosol. ATP:FMN adenylyltransferase (EC 2.7.7.2), encoded by 1599__SBML_DOTFSBML_DOT__peg_._1308 and 1599__SBML_DOTFSBML_DOT__peg_._1308.

Carbon fixation in photosynthetic organisms
- Sedoheptulose 1,7-bisphosphate ⇌ Glycerone-phosphate + D-Erythrose4-phosphate in the cytosol. Sedoheptulose 1,7-bisphosphate D-glyceraldehyde-3-phosphate-lyase (EC 4.1.2.-, 4.1.2.13), encoded by 1599__SBML_DOTFSBML_DOT__peg_._1601.
- Phosphate + D-fructose-6-phosphate → H2O + Acetylphosphate + D-Erythrose4-phosphate in the cytosol. D-fructose-6-phosphate D-erythrose-4-phosphate-lyase (adding phosphate; acetyl-phosphate-forming) (EC 4.1.2.22), encoded by 1599__SBML_DOTFSBML_DOT__peg_._307.

Synthesis and degradation of ketone bodies
- H2O + Acetyl-CoA + Acetoacetyl-CoA → CoA + H+ + HMG-CoA in the cytosol. acetyl-CoA:acetoacetyl-CoA C-acetyltransferase (thioester-hydrolysing, carboxymethyl-forming) (EC 2.3.3.10, 4.1.3.5), encoded by 1599__SBML_DOTFSBML_DOT__peg_._1549.

Ether lipid metabolism
- CMP + 2 H+ + Plasmenylethanolamine ⇌ CDPethanolamine + 1-Alkenyl-2-acylglycerol in the cytosol. rxn07261 (EC 2.7.8.1), encoded by 1599__SBML_DOTFSBML_DOT__peg_._824.
- CDPethanolamine + 1-Alkyl-2-acylglycerol ⇌ CMP + 2 H+ + 1-Alkyl-2-acylglycerophosphoethanolamine in the cytosol. CDPethanolamine:1-alkyl-2-acylglycerol ethanolaminephosphotransferase (EC 2.7.8.1), encoded by 1599__SBML_DOTFSBML_DOT__peg_._824.

Lipoic acid metabolism
- ATP + Lipoate ⇌ PPi + Lipoyl-AMP in the cytosol. ATP:lipoate adenylyltransferase (EC 2.7.7.63), encoded by 1599__SBML_DOTFSBML_DOT__peg_._1008.

succinoglycan biosynthesis
- UDP-galactose + Undecaprenylphosphate ⇌ UMP + alpha-D-Galactosyl-diphosphoundecaprenol in the cytosol. UDP galactose:undecaprenyl-phosphate galactose phosphotransferase (EC 2.7.8.6), encoded by 1599__SBML_DOTFSBML_DOT__peg_._1583.

superoxide radicals degradation
- 2 H+ + 2 O2- → O2 + H2O2 in the cytosol. Superoxide:superoxide oxidoreductase (EC 1.15.1.1), encoded by 1599__SBML_DOTFSBML_DOT__peg_._972.

superpathway of chorismate metabolism
- H2O + GTP → Formate + H+ + 7,8-Dihydroneopterin 3'-triphosphate in the cytosol. GTP 7,8-8,9-dihydrolase (EC 3.5.4.16), encoded by 1599__SBML_DOTFSBML_DOT__peg_._1184 or (1599__SBML_DOTFSBML_DOT__peg_._1759 or 1599__SBML_DOTFSBML_DOT__peg_._79).
- 1-4-Dihydroxy-2-naphthoate + Farnesylfarnesylgeraniol → CO2 + PPi + 2-Demethylmenaquinol 8 in the cytosol. 1,4-dihydroxy-2-naphthoate octaprenyltransferase (EC 2.5.1.74), no gene assigned.

Lysine degradation
- 2-Oxo-6-aminocaproate → H2O + H+ + delta1-Piperideine-2-carboxylate in the cytosol. 6-Amino-2-oxohexanoate cyclation, no gene assigned.
- H2O + NADP + Lysopine ⇌ NADPH + Pyruvate + L-Lysine + H+ in the cytosol. N2-(D-1-carboxylethyl)-L-lysine:NADP+ oxidoreductase (L-lysine-forming) (EC 1.5.1.16), encoded by 1599__SBML_DOTFSBML_DOT__peg_._1672.

Chloroalkane and chloroalkene degradation
- NAD + trans-3-Chloro-2-propene-1-ol ⇌ NADH + H+ + 3-Chloroallyl aldehyde in the cytosol. trans-3-Chloro-2-propene-1-ol:NAD+ oxidoreductase (EC 1.1.1.1), encoded by 1599__SBML_DOTFSBML_DOT__peg_._1000 or 1599__SBML_DOTFSBML_DOT__peg_._114 or 1599__SBML_DOTFSBML_DOT__peg_._1792 or 1599__SBML_DOTFSBML_DOT__peg_._394 or 1599__SBML_DOTFSBML_DOT__peg_._558.
- NAD + cis-3-Chloro-2-propene-1-ol ⇌ NADH + H+ + cis-3-Chloroallyl aldehyde in the cytosol. cis-3-Chloro-2-propene-1-ol:NAD+ oxidoreductase (EC 1.1.1.1), encoded by 1599__SBML_DOTFSBML_DOT__peg_._1000 or 1599__SBML_DOTFSBML_DOT__peg_._114 or 1599__SBML_DOTFSBML_DOT__peg_._1792 or 1599__SBML_DOTFSBML_DOT__peg_._394 or 1599__SBML_DOTFSBML_DOT__peg_._558.

Aminobenzoate degradation
- H2O + DNTP ⇌ H+ + PNP + DETP in the cytosol. rxn03721 (EC 3.1.8.1), encoded by 1599__SBML_DOTFSBML_DOT__peg_._1747.
- H2O + Paraoxon ⇌ H+ + PNP + Diethylphosphoric acid in the cytosol. rxn03837 (EC 3.1.8.1), encoded by 1599__SBML_DOTFSBML_DOT__peg_._1747.

Flavone and flavonol biosynthesis
- S-Adenosyl-L-methionine + Apigenin ⇌ S-Adenosyl-homocysteine + H+ + Acacetin in the cytosol. S-Adenosyl-L-methionine:5,7,4'-trihydroxyflavone 4'-O-methyltransferase (EC 2.1.1.75), encoded by 1599__SBML_DOTFSBML_DOT__peg_._44.

rubber biosynthesis
- Isopentenyldiphosphate + Farnesyldiphosphate → PPi + H+ + trans,trans,cis-Geranylgeranyl diphosphate in the cytosol. Farnesyl diphosphate:Isopentenyl diphosphate farnesyl cistransferase (EC 2.5.1.-), encoded by 1599__SBML_DOTFSBML_DOT__peg_._1329.

Nitrogen metabolism
- H2O + NADP + Nitrite ⇌ NADPH + H+ + Nitrate in the cytosol. nitrite:NADP+ oxidoreductase (EC 1.7.1.2, 1.7.1.3), encoded by 1599__SBML_DOTFSBML_DOT__peg_._491.

sophoraflavanone G biosynthesis
- DMAPP + Leachianone G ⇌ PPi + H+ + Sophoraflavanone G in the cytosol. dimethylallyl-diphosphate:leachianone-G 2''-dimethylallyltransferase (EC 2.5.1.71), encoded by 1599__SBML_DOTFSBML_DOT__peg_._1392.

Naphthalene degradation
- NAD + (2-Naphthyl)methanol ⇌ NADH + H+ + 2-Naphthaldehyde in the cytosol. (2-naphthyl)methanol:NAD+ oxidoreductase (EC 1.1.1.1), encoded by 1599__SBML_DOTFSBML_DOT__peg_._1000 or 1599__SBML_DOTFSBML_DOT__peg_._114 or 1599__SBML_DOTFSBML_DOT__peg_._1792 or 1599__SBML_DOTFSBML_DOT__peg_._394 or 1599__SBML_DOTFSBML_DOT__peg_._558.
- NAD + 1-Naphthalenemethanol ⇌ NADH + H+ + 1-Naphthaldehyde in the cytosol. 1-hydroxymethylnaphthalene:NAD+ oxidoreductase (EC 1.1.1.1), encoded by 1599__SBML_DOTFSBML_DOT__peg_._1000 or 1599__SBML_DOTFSBML_DOT__peg_._114 or 1599__SBML_DOTFSBML_DOT__peg_._1792 or 1599__SBML_DOTFSBML_DOT__peg_._394 or 1599__SBML_DOTFSBML_DOT__peg_._558.

heterolactic fermentation
- NAD + 6-Phospho-D-gluconate ⇌ NADH + CO2 + D-Ribulose5-phosphate in the cytosol. rxn11040 (EC 1.1.1.343, 1.1.1.44), encoded by 1599__SBML_DOTFSBML_DOT__peg_._1451 or 1599__SBML_DOTFSBML_DOT__peg_._315.

ATP biosynthesis
- ADP [cytosol] + Phosphate [cytosol] + 4 H+ [extracellular] ⇌ H2O [cytosol] + ATP [cytosol] + 3 H+ [cytosol]. F(1)-ATPase (EC 3.6.3.14, 7.1.2.2), encoded by 1599__SBML_DOTFSBML_DOT__peg_._1214 and 1599__SBML_DOTFSBML_DOT__peg_._1215 and 1599__SBML_DOTFSBML_DOT__peg_._1216 and 1599__SBML_DOTFSBML_DOT__peg_._1217 and 1599__SBML_DOTFSBML_DOT__peg_._1218.

D-Alanine metabolism
- L-Alanine ⇌ D-Alanine in the cytosol. alanine racemase (EC 5.1.1.1), encoded by 1599__SBML_DOTFSBML_DOT__peg_._1698 or 1599__SBML_DOTFSBML_DOT__peg_._89.
- ATP + 2 D-Alanine → ADP + Phosphate + H+ + Ala-Ala in the cytosol. D-AlanineD-Alanine ligase (ADP-forming) (EC 6.3.2.4), no gene assigned.

Lipopolysaccharide biosynthesis
- CTP + KDO → PPi + H+ + CMP-KDO in the cytosol. CTP:3-deoxy-D-manno-octulosonate cytidylyltransferase (EC 2.7.7.38), encoded by 1599__SBML_DOTFSBML_DOT__peg_._1328.

superpathway of methylglyoxal degradation
- D-Lactate + Ubiquinone-8 → Pyruvate + Ubiquinol-8 in the cytosol. D-lactate dehydrogenase (EC 1.1.-.-, 1.1.2.4, 1.1.5.-), encoded by 1599__SBML_DOTFSBML_DOT__peg_._1319.

aerobic respiration I (cytochrome c)
- NADH + H+ + Ubiquinone-8 → NAD + Ubiquinol-8 in the cytosol. dihydronicotinamide adenine dinucleotide-coenzyme Q reductase (EC 1.6.5.2, 1.6.5.3, 1.6.5.9), encoded by 1599__SBML_DOTFSBML_DOT__peg_._227 or 1599__SBML_DOTFSBML_DOT__peg_._328.

lactose degradation II
- H2O + 3-Ketolactose ⇌ beta-D-Glucose + 3-Keto-beta-D-galactose in the cytosol. 3-Ketolactose galactohydrolase (EC 3.2.1.23), encoded by 1599__SBML_DOTFSBML_DOT__peg_._165.

Carotenoid biosynthesis
- Violaxanthin ⇌ Neoxanthin in the cytosol. violaxanthin-neoxanthin isomerase (epoxide-opening) (EC 5.3.99.9), encoded by 1599__SBML_DOTFSBML_DOT__peg_._196 or 1599__SBML_DOTFSBML_DOT__peg_._90.
- 9'-cis-Neoxanthin ⇌ 9-cis-Violaxanthin in the cytosol. violaxanthin-neoxanthin isomerase (epoxide-opening) (EC 5.3.99.9), encoded by 1599__SBML_DOTFSBML_DOT__peg_._196 or 1599__SBML_DOTFSBML_DOT__peg_._90.

Cyanoamino acid metabolism
- (Z)-Phenylacetaldehyde oxime ⇌ H2O + Benzyl cyanide in the cytosol. (Z)-phenylacetaldehyde-oxime hydro-lyase (EC 4.99.1.7), encoded by 1599__SBML_DOTFSBML_DOT__peg_._1698.

Metabolism of xenobiotics by cytochrome P450
- NADH + H+ + Chloral hydrate ⇌ H2O + NAD + Trichloroethanol in the cytosol. Trichloroethanol:NAD+ oxidoreductase (EC 1.1.1.1), encoded by 1599__SBML_DOTFSBML_DOT__peg_._1000 or 1599__SBML_DOTFSBML_DOT__peg_._114 or 1599__SBML_DOTFSBML_DOT__peg_._1792 or 1599__SBML_DOTFSBML_DOT__peg_._394 or 1599__SBML_DOTFSBML_DOT__peg_._558.

Glycosphingolipid biosynthesis - ganglio series
- CMP-N-acetylneuraminate + GM3 ⇌ CMP + H+ + GD3 in the cytosol. CMP-N-acetylneuraminate:alpha-N-acetylneuraminyl-2,3-beta-D-galactoside alpha-2,8-N-acetylneuraminyltransferase (EC 2.4.99.8), encoded by 1599__SBML_DOTFSBML_DOT__peg_._747.
- H2O + GM1 ⇌ Galactose + GM2 in the cytosol. D-Galactosyl-N-acetyl-D-galactosaminyl-(N-acetylneuraminyl)-D- galactosyl-D-glucosylceramide galactohydrolase (EC 3.2.1.23), encoded by 1599__SBML_DOTFSBML_DOT__peg_._165.

Benzoate degradation
- H+ + 4-Carboxymuconolactone → CO2 + 3-oxoadipate-enol-lactone in the cytosol. 4-Carboxymuconolactone carboxy-lyase (EC 4.1.1.44), encoded by 1599__SBML_DOTFSBML_DOT__peg_._1275.
- H2O + NAD + CO2 + Quinol → NADH + O2 + 2 H+ + 4-Hydroxybenzoate in the cytosol. 4-hydroxybenzoate,NADH:oxygen oxidoreductase (1-hydroxylating, decarboxylating) (EC 1.14.13.64), no gene assigned.

Zeatin biosynthesis
- ATP + DMAPP ⇌ PPi + H+ + Isopentenyl-ATP in the cytosol. 2-Isopentenyl-diphosphate:ATP delta2-isopentenyltransferase (EC 2.5.1.-, 2.5.1.112), encoded by 1599__SBML_DOTFSBML_DOT__peg_._1182.
- ADP + DMAPP ⇌ PPi + H+ + Isopentenyl-ADP in the cytosol. 2-Isopentenyl-diphosphate:ADP delta2-isopentenyltransferase (EC 2.5.1.-, 2.5.1.112), encoded by 1599__SBML_DOTFSBML_DOT__peg_._1182.

Drug metabolism - other enzymes
- PRPP + 5-FU ⇌ PPi + 5-Fluorouridine monophosphate in the cytosol. 5-fluorouridine monophosphate:diphosphate phospho-alpha-D-ribosyl-transferase (EC 2.4.2.10), encoded by 1599__SBML_DOTFSBML_DOT__peg_._729.
- H2O + H+ + 5'-Deoxy-5-fluorocytidine ⇌ NH3 + Doxifluridine in the cytosol. 5'-deoxy-5-fluorocytidine aminohydrolase (EC 3.5.4.5), encoded by 1599__SBML_DOTFSBML_DOT__peg_._744.

C5-Branched dibasic acid metabolism
- CO2 + 2-Oxobutyrate ⇌ H+ + Methyloxaloacetate in the cytosol. methyloxaloacetate carboxy-lyase (2-oxobutanoate-forming) (EC 4.1.1.3), encoded by 1599__SBML_DOTFSBML_DOT__peg_._983.

Tyrosine metabolism
- O2 + 2 p-hydroxyphenylpyruvate ⇌ 2 CO2 + 2 4-Hydroxyphenylacetate in the cytosol. 4-Hydroxyphenylpyruvate:oxygen oxidoreductase (decarboxylating) (EC 1.2.3.13), encoded by 1599__SBML_DOTFSBML_DOT__peg_._1273 or 1599__SBML_DOTFSBML_DOT__peg_._1913.
- NAD + 3,4-Dihydroxyphenylethyleneglycol ⇌ NADH + H+ + 3,4-Dihydroxymandelaldehyde in the cytosol. 3,4-Dihydroxyphenylethyleneglycol:NAD+ oxidoreductase (EC 1.1.1.1), encoded by 1599__SBML_DOTFSBML_DOT__peg_._1000 or 1599__SBML_DOTFSBML_DOT__peg_._114 or 1599__SBML_DOTFSBML_DOT__peg_._1792 or 1599__SBML_DOTFSBML_DOT__peg_._394 or 1599__SBML_DOTFSBML_DOT__peg_._558.

sedoheptulose bisphosphate bypass
- ATP + Sedoheptulose7-phosphate ⇌ ADP + H+ + Sedoheptulose 1,7-bisphosphate in the cytosol. ATP:Sedoheptulose 7-phosphate 1-phosphotransferase (EC 2.7.1.11), encoded by 1599__SBML_DOTFSBML_DOT__peg_._1117 or 1599__SBML_DOTFSBML_DOT__peg_._1891.

pentose phosphate pathway (oxidative branch) I
- NADP + D-glucose-6-phosphate ⇌ NADPH + H+ + 6-phospho-D-glucono-1-5-lactone in the cytosol. D-glucose-6-phosphate:NADP+ 1-oxidoreductase (EC 1.1.1.363, 1.1.1.49), encoded by 1599__SBML_DOTFSBML_DOT__peg_._396.

Monoterpenoid biosynthesis
- H2O + Geranyldiphosphate ⇌ PPi + H+ + Linalool in the cytosol. geranyl-diphosphate diphosphate-lyase [(3R)-linalool-forming] (EC 4.2.3.26), encoded by 1599__SBML_DOTFSBML_DOT__peg_._1246.

superpathway of pentose and pentitol degradation
- D-Arabinonate ⇌ H2O + 2-Dehydro-3-deoxy-D-xylonate in the cytosol. D-Arabinonate hydro-lyase (EC 4.2.1.5), encoded by 1599__SBML_DOTFSBML_DOT__peg_._258.

enterobacterial common antigen biosynthesis
- UDP-N-acetylglucosamine + Undecaprenylphosphate → UMP + Undecaprenyl diphospho N-acetyl-glucosamine in the cytosol. UDP-N-acetyl-D-glucosamine:undecaprenyl-phosphate N-acetyl-D-glucosamine phosphotransferase (EC 2.7.8.33), no gene assigned.

glycine betaine biosynthesis IV (from glycine)
- S-Adenosyl-homocysteine + H+ + Dimethylglycine → S-Adenosyl-L-methionine + Sarcosine in the cytosol. S-adenosyl-L-methionine:sarcosine N-methyltransferase (EC 2.1.1.-, 2.1.1.156, 2.1.1.157), no gene assigned.

L-leucine degradation I
- NAD + CoA + 4MOP → NADH + CO2 + Isovaleryl-CoA in the cytosol. 4-methyl-2-oxopentanoate:NAD+ oxidoreductase (CoA-mehtylpropanoylating) (EC 1.2.1.25), no gene assigned.